Glutathione metabolism in an organism or community that the file does not name
Subsystem of lane121s003953_shovill (franciscozorrilla/soil_auxo), a genome-scale metabolic model of an organism or community that the file does not name. It holds 3 reactions and 2 genes.
The model file names no subsystems; reactions are grouped by the subsystem or pathway that their identifiers have in BiGG, VMH, KEGG or MetaCyc, so a group may be only a fragment of its pathway.

- 2 Reduced glutathione + Hydrogen peroxide -> Oxidized glutathione + 2 H2O in the extracellular space. Glutathione peroxidase (EC 1.11.1.9), encoded by contig00018_58.
- 2 Reduced glutathione + Hydrogen peroxide -> Oxidized glutathione + 2 H2O in the cytosol. Glutathione peridoxase (EC 1.11.1.9), encoded by contig00018_58.
- 5-Oxoproline + ATP + 2 H2O -> ADP + L-Glutamate + H+ + Phosphate in the cytosol. 5-Oxoproline amidohydrolase (ATP-hydrolysing) (ir) (EC 3.5.2.9), encoded by contig00002_168.